Citric Acid Cycle in Enterococcus faecium 504
Subsystem of Enterococcus faecium 504 (maitevs/proyecto_redes), a genome-scale metabolic model of Enterococcus faecium 504. It holds 3 reactions and 5 genes.
The model file names no subsystems; reactions are grouped by the subsystem or pathway that their identifiers have in BiGG, VMH, KEGG or MetaCyc, so a group may be only a fragment of its pathway.

1. Succinate dehydrogenase, EC 1.3.5.1
   FAD + Succinate + H+ <-> FADH2 + Fumarate  (cytosol)
   Genes: HMPREF1347_RS05735

2. Malate Dehydrogenase, EC 1.1.1.299, 1.1.1.37
   (S)-Malate + NAD+ <-> H+ + NADH + Oxaloacetate  (cytosol)
   Genes: 1134805_3_1611_38_peg or 1134805_3_2294_38_peg

3. ITP oxaloacetate carboxy lyase adding ITP phosphoenolpyruvate forming, irreversible
   ITP(3-) + Oxaloacetate -> CO2 + IDP(3-) + Phosphoenolpyruvate  (cytosol)
   Genes: coaC or HMPREF1347_RS15790